modelKMX_Humantransferin (edkerk/pcSecYeastSpecies): Reactions with no subsystem (part 75 of 106)
Organism: an organism or community that the file does not name
17128 reactions and 738 genes.

15134. r_KLMA_30357_peptide_translation
   695 ATP + 1390 H2O + 695 GTP + 24 Val-tRNA(Val) + 25 Ile-tRNA(Ile) + 40 Leu-tRNA(Leu) + 3 Trp-tRNA(Trp) + 6 Met-tRNA(Met) + 4 Cys-tRNA(Cys) + 4 His-tRNA(His) + 13 Tyr-tRNA(Tyr) + 29 Ala-tRNA(Ala) + 18 Asn-tRNA(Asn) + 8 Gln-tRNA(Gln) + 22 Gly-tRNA(Gly) + 31 Lys-tRNA(Lys) + 15 Phe-tRNA(Phe) + 11 Pro-tRNA(Pro) + 30 Ser-tRNA(Ser) + 23 Thr-tRNA(Thr) + 10 Asp-tRNA(Asp) + 14 s_0428 + 17 s_0748 => 1390 H+ + 695 ADP + 1390 phosphate + 695 GDP + 24 tRNA(Val), cytoplasmic + 25 tRNA(Ile), cytoplasmic + 40 tRNA(Leu), cytoplasmic + 3 tRNA(Trp), cytoplasmic + 6 tRNA(Met), cytoplasmic + 4 tRNA(Cys), cytoplasmic + 4 tRNA(His), cytoplasmic + 13 tRNA(Tyr), cytoplasmic + 29 tRNA(Ala), cytoplasmic + 18 tRNA(Asn), cytoplasmic + 8 tRNA(Gln), cytoplasmic + 22 tRNA(Gly), cytoplasmic + 31 tRNA(Lys), cytoplasmic + 15 tRNA(Phe), cytoplasmic + 11 tRNA(Pro), cytoplasmic + 30 tRNA(Ser), cytoplasmic + 23 tRNA(Thr), cytoplasmic + 10 tRNA(Asp), cytoplasmic + KLMA 30357 peptide + 14 s_1583 + 17 s_1591  (cytoplasm)

15135. r_KLMA_30365_peptide_translation
   689 ATP + 1378 H2O + 689 GTP + 23 Val-tRNA(Val) + 25 Ile-tRNA(Ile) + 31 Leu-tRNA(Leu) + 2 Trp-tRNA(Trp) + 5 Met-tRNA(Met) + 2 Cys-tRNA(Cys) + 4 His-tRNA(His) + 14 Tyr-tRNA(Tyr) + 25 Ala-tRNA(Ala) + 13 Asn-tRNA(Asn) + 8 Gln-tRNA(Gln) + 26 Gly-tRNA(Gly) + 30 Lys-tRNA(Lys) + 17 Phe-tRNA(Phe) + 19 Pro-tRNA(Pro) + 24 Ser-tRNA(Ser) + 12 Thr-tRNA(Thr) + 24 Asp-tRNA(Asp) + 14 s_0428 + 26 s_0748 => 1378 H+ + 689 ADP + 1378 phosphate + 689 GDP + 23 tRNA(Val), cytoplasmic + 25 tRNA(Ile), cytoplasmic + 31 tRNA(Leu), cytoplasmic + 2 tRNA(Trp), cytoplasmic + 5 tRNA(Met), cytoplasmic + 2 tRNA(Cys), cytoplasmic + 4 tRNA(His), cytoplasmic + 14 tRNA(Tyr), cytoplasmic + 25 tRNA(Ala), cytoplasmic + 13 tRNA(Asn), cytoplasmic + 8 tRNA(Gln), cytoplasmic + 26 tRNA(Gly), cytoplasmic + 30 tRNA(Lys), cytoplasmic + 17 tRNA(Phe), cytoplasmic + 19 tRNA(Pro), cytoplasmic + 24 tRNA(Ser), cytoplasmic + 12 tRNA(Thr), cytoplasmic + 24 tRNA(Asp), cytoplasmic + KLMA 30365 peptide + 14 s_1583 + 26 s_1591  (cytoplasm)

15136. r_KLMA_30370_peptide_translation
   1405 ATP + 2810 H2O + 1405 GTP + 49 Val-tRNA(Val) + 39 Ile-tRNA(Ile) + 62 Leu-tRNA(Leu) + 9 Trp-tRNA(Trp) + 22 Met-tRNA(Met) + 6 Cys-tRNA(Cys) + 19 His-tRNA(His) + 30 Tyr-tRNA(Tyr) + 50 Ala-tRNA(Ala) + 39 Asn-tRNA(Asn) + 20 Gln-tRNA(Gln) + 43 Gly-tRNA(Gly) + 42 Lys-tRNA(Lys) + 35 Phe-tRNA(Phe) + 31 Pro-tRNA(Pro) + 31 Ser-tRNA(Ser) + 33 Thr-tRNA(Thr) + 52 Asp-tRNA(Asp) + 44 s_0428 + 46 s_0748 => 2810 H+ + 1405 ADP + 2810 phosphate + 1405 GDP + 49 tRNA(Val), cytoplasmic + 39 tRNA(Ile), cytoplasmic + 62 tRNA(Leu), cytoplasmic + 9 tRNA(Trp), cytoplasmic + 22 tRNA(Met), cytoplasmic + 6 tRNA(Cys), cytoplasmic + 19 tRNA(His), cytoplasmic + 30 tRNA(Tyr), cytoplasmic + 50 tRNA(Ala), cytoplasmic + 39 tRNA(Asn), cytoplasmic + 20 tRNA(Gln), cytoplasmic + 43 tRNA(Gly), cytoplasmic + 42 tRNA(Lys), cytoplasmic + 35 tRNA(Phe), cytoplasmic + 31 tRNA(Pro), cytoplasmic + 31 tRNA(Ser), cytoplasmic + 33 tRNA(Thr), cytoplasmic + 52 tRNA(Asp), cytoplasmic + KLMA 30370 peptide + 44 s_1583 + 46 s_1591  (cytoplasm)

15137. r_KLMA_30378_peptide_translation
   1533 ATP + 3066 H2O + 1533 GTP + 56 Val-tRNA(Val) + 57 Ile-tRNA(Ile) + 72 Leu-tRNA(Leu) + 20 Trp-tRNA(Trp) + 21 Met-tRNA(Met) + 4 Cys-tRNA(Cys) + 13 His-tRNA(His) + 42 Tyr-tRNA(Tyr) + 62 Ala-tRNA(Ala) + 21 Asn-tRNA(Asn) + 15 Gln-tRNA(Gln) + 48 Gly-tRNA(Gly) + 42 Lys-tRNA(Lys) + 56 Phe-tRNA(Phe) + 26 Pro-tRNA(Pro) + 66 Ser-tRNA(Ser) + 42 Thr-tRNA(Thr) + 41 Asp-tRNA(Asp) + 28 s_0428 + 34 s_0748 => 3066 H+ + 1533 ADP + 3066 phosphate + 1533 GDP + 56 tRNA(Val), cytoplasmic + 57 tRNA(Ile), cytoplasmic + 72 tRNA(Leu), cytoplasmic + 20 tRNA(Trp), cytoplasmic + 21 tRNA(Met), cytoplasmic + 4 tRNA(Cys), cytoplasmic + 13 tRNA(His), cytoplasmic + 42 tRNA(Tyr), cytoplasmic + 62 tRNA(Ala), cytoplasmic + 21 tRNA(Asn), cytoplasmic + 15 tRNA(Gln), cytoplasmic + 48 tRNA(Gly), cytoplasmic + 42 tRNA(Lys), cytoplasmic + 56 tRNA(Phe), cytoplasmic + 26 tRNA(Pro), cytoplasmic + 66 tRNA(Ser), cytoplasmic + 42 tRNA(Thr), cytoplasmic + 41 tRNA(Asp), cytoplasmic + KLMA 30378 peptide + 28 s_1583 + 34 s_1591  (cytoplasm)

15138. r_KLMA_30398_peptide_translation
   499 ATP + 998 H2O + 499 GTP + 25 Val-tRNA(Val) + 9 Ile-tRNA(Ile) + 24 Leu-tRNA(Leu) + 5 Trp-tRNA(Trp) + 3 Met-tRNA(Met) + 3 Cys-tRNA(Cys) + 4 His-tRNA(His) + 8 Tyr-tRNA(Tyr) + 21 Ala-tRNA(Ala) + 8 Asn-tRNA(Asn) + 4 Gln-tRNA(Gln) + 14 Gly-tRNA(Gly) + 17 Lys-tRNA(Lys) + 6 Phe-tRNA(Phe) + 11 Pro-tRNA(Pro) + 17 Ser-tRNA(Ser) + 23 Thr-tRNA(Thr) + 22 Asp-tRNA(Asp) + 9 s_0428 + 16 s_0748 => 998 H+ + 499 ADP + 998 phosphate + 499 GDP + 25 tRNA(Val), cytoplasmic + 9 tRNA(Ile), cytoplasmic + 24 tRNA(Leu), cytoplasmic + 5 tRNA(Trp), cytoplasmic + 3 tRNA(Met), cytoplasmic + 3 tRNA(Cys), cytoplasmic + 4 tRNA(His), cytoplasmic + 8 tRNA(Tyr), cytoplasmic + 21 tRNA(Ala), cytoplasmic + 8 tRNA(Asn), cytoplasmic + 4 tRNA(Gln), cytoplasmic + 14 tRNA(Gly), cytoplasmic + 17 tRNA(Lys), cytoplasmic + 6 tRNA(Phe), cytoplasmic + 11 tRNA(Pro), cytoplasmic + 17 tRNA(Ser), cytoplasmic + 23 tRNA(Thr), cytoplasmic + 22 tRNA(Asp), cytoplasmic + KLMA 30398 peptide + 9 s_1583 + 16 s_1591  (cytoplasm)

15139. r_KLMA_30403_peptide_translation
   1729 ATP + 3458 H2O + 1729 GTP + 59 Val-tRNA(Val) + 38 Ile-tRNA(Ile) + 78 Leu-tRNA(Leu) + 21 Trp-tRNA(Trp) + 20 Met-tRNA(Met) + 5 Cys-tRNA(Cys) + 15 His-tRNA(His) + 29 Tyr-tRNA(Tyr) + 66 Ala-tRNA(Ala) + 41 Asn-tRNA(Asn) + 27 Gln-tRNA(Gln) + 42 Gly-tRNA(Gly) + 70 Lys-tRNA(Lys) + 44 Phe-tRNA(Phe) + 30 Pro-tRNA(Pro) + 61 Ser-tRNA(Ser) + 65 Thr-tRNA(Thr) + 64 Asp-tRNA(Asp) + 28 s_0428 + 61 s_0748 => 3458 H+ + 1729 ADP + 3458 phosphate + 1729 GDP + 59 tRNA(Val), cytoplasmic + 38 tRNA(Ile), cytoplasmic + 78 tRNA(Leu), cytoplasmic + 21 tRNA(Trp), cytoplasmic + 20 tRNA(Met), cytoplasmic + 5 tRNA(Cys), cytoplasmic + 15 tRNA(His), cytoplasmic + 29 tRNA(Tyr), cytoplasmic + 66 tRNA(Ala), cytoplasmic + 41 tRNA(Asn), cytoplasmic + 27 tRNA(Gln), cytoplasmic + 42 tRNA(Gly), cytoplasmic + 70 tRNA(Lys), cytoplasmic + 44 tRNA(Phe), cytoplasmic + 30 tRNA(Pro), cytoplasmic + 61 tRNA(Ser), cytoplasmic + 65 tRNA(Thr), cytoplasmic + 64 tRNA(Asp), cytoplasmic + KLMA 30403 peptide + 28 s_1583 + 61 s_1591  (cytoplasm)

15140. r_KLMA_30405_peptide_translation
   499 ATP + 998 H2O + 499 GTP + 17 Val-tRNA(Val) + 22 Ile-tRNA(Ile) + 17 Leu-tRNA(Leu) + 3 Trp-tRNA(Trp) + 8 Met-tRNA(Met) + 4 Cys-tRNA(Cys) + 5 His-tRNA(His) + 9 Tyr-tRNA(Tyr) + 13 Ala-tRNA(Ala) + 14 Asn-tRNA(Asn) + 6 Gln-tRNA(Gln) + 13 Gly-tRNA(Gly) + 25 Lys-tRNA(Lys) + 12 Phe-tRNA(Phe) + 7 Pro-tRNA(Pro) + 19 Ser-tRNA(Ser) + 9 Thr-tRNA(Thr) + 20 Asp-tRNA(Asp) + 10 s_0428 + 16 s_0748 => 998 H+ + 499 ADP + 998 phosphate + 499 GDP + 17 tRNA(Val), cytoplasmic + 22 tRNA(Ile), cytoplasmic + 17 tRNA(Leu), cytoplasmic + 3 tRNA(Trp), cytoplasmic + 8 tRNA(Met), cytoplasmic + 4 tRNA(Cys), cytoplasmic + 5 tRNA(His), cytoplasmic + 9 tRNA(Tyr), cytoplasmic + 13 tRNA(Ala), cytoplasmic + 14 tRNA(Asn), cytoplasmic + 6 tRNA(Gln), cytoplasmic + 13 tRNA(Gly), cytoplasmic + 25 tRNA(Lys), cytoplasmic + 12 tRNA(Phe), cytoplasmic + 7 tRNA(Pro), cytoplasmic + 19 tRNA(Ser), cytoplasmic + 9 tRNA(Thr), cytoplasmic + 20 tRNA(Asp), cytoplasmic + KLMA 30405 peptide + 10 s_1583 + 16 s_1591  (cytoplasm)

15141. r_KLMA_30412_peptide_translation
   593 ATP + 1186 H2O + 593 GTP + 17 Val-tRNA(Val) + 21 Ile-tRNA(Ile) + 42 Leu-tRNA(Leu) + 7 Trp-tRNA(Trp) + 4 Met-tRNA(Met) + 3 Cys-tRNA(Cys) + 8 His-tRNA(His) + 15 Tyr-tRNA(Tyr) + 16 Ala-tRNA(Ala) + 9 Asn-tRNA(Asn) + 5 Gln-tRNA(Gln) + 16 Gly-tRNA(Gly) + 8 Lys-tRNA(Lys) + 23 Phe-tRNA(Phe) + 15 Pro-tRNA(Pro) + 29 Ser-tRNA(Ser) + 16 Thr-tRNA(Thr) + 15 Asp-tRNA(Asp) + 16 s_0428 + 11 s_0748 => 1186 H+ + 593 ADP + 1186 phosphate + 593 GDP + 17 tRNA(Val), cytoplasmic + 21 tRNA(Ile), cytoplasmic + 42 tRNA(Leu), cytoplasmic + 7 tRNA(Trp), cytoplasmic + 4 tRNA(Met), cytoplasmic + 3 tRNA(Cys), cytoplasmic + 8 tRNA(His), cytoplasmic + 15 tRNA(Tyr), cytoplasmic + 16 tRNA(Ala), cytoplasmic + 9 tRNA(Asn), cytoplasmic + 5 tRNA(Gln), cytoplasmic + 16 tRNA(Gly), cytoplasmic + 8 tRNA(Lys), cytoplasmic + 23 tRNA(Phe), cytoplasmic + 15 tRNA(Pro), cytoplasmic + 29 tRNA(Ser), cytoplasmic + 16 tRNA(Thr), cytoplasmic + 15 tRNA(Asp), cytoplasmic + KLMA 30412 peptide + 16 s_1583 + 11 s_1591  (cytoplasm)

15142. r_KLMA_30418_peptide_translation
   1043 ATP + 2086 H2O + 1043 GTP + 38 Val-tRNA(Val) + 38 Ile-tRNA(Ile) + 48 Leu-tRNA(Leu) + 12 Trp-tRNA(Trp) + 10 Met-tRNA(Met) + 7 Cys-tRNA(Cys) + 22 His-tRNA(His) + 19 Tyr-tRNA(Tyr) + 38 Ala-tRNA(Ala) + 21 Asn-tRNA(Asn) + 30 Gln-tRNA(Gln) + 28 Gly-tRNA(Gly) + 26 Lys-tRNA(Lys) + 26 Phe-tRNA(Phe) + 18 Pro-tRNA(Pro) + 33 Ser-tRNA(Ser) + 34 Thr-tRNA(Thr) + 29 Asp-tRNA(Asp) + 24 s_0428 + 20 s_0748 => 2086 H+ + 1043 ADP + 2086 phosphate + 1043 GDP + 38 tRNA(Val), cytoplasmic + 38 tRNA(Ile), cytoplasmic + 48 tRNA(Leu), cytoplasmic + 12 tRNA(Trp), cytoplasmic + 10 tRNA(Met), cytoplasmic + 7 tRNA(Cys), cytoplasmic + 22 tRNA(His), cytoplasmic + 19 tRNA(Tyr), cytoplasmic + 38 tRNA(Ala), cytoplasmic + 21 tRNA(Asn), cytoplasmic + 30 tRNA(Gln), cytoplasmic + 28 tRNA(Gly), cytoplasmic + 26 tRNA(Lys), cytoplasmic + 26 tRNA(Phe), cytoplasmic + 18 tRNA(Pro), cytoplasmic + 33 tRNA(Ser), cytoplasmic + 34 tRNA(Thr), cytoplasmic + 29 tRNA(Asp), cytoplasmic + KLMA 30418 peptide + 24 s_1583 + 20 s_1591  (cytoplasm)

15143. r_KLMA_30421_peptide_translation
   1283 ATP + 2566 H2O + 1283 GTP + 60 Val-tRNA(Val) + 35 Ile-tRNA(Ile) + 60 Leu-tRNA(Leu) + 8 Trp-tRNA(Trp) + 14 Met-tRNA(Met) + 13 Cys-tRNA(Cys) + 11 His-tRNA(His) + 23 Tyr-tRNA(Tyr) + 49 Ala-tRNA(Ala) + 41 Asn-tRNA(Asn) + 27 Gln-tRNA(Gln) + 48 Gly-tRNA(Gly) + 37 Lys-tRNA(Lys) + 30 Phe-tRNA(Phe) + 28 Pro-tRNA(Pro) + 53 Ser-tRNA(Ser) + 27 Thr-tRNA(Thr) + 25 Asp-tRNA(Asp) + 18 s_0428 + 34 s_0748 => 2566 H+ + 1283 ADP + 2566 phosphate + 1283 GDP + 60 tRNA(Val), cytoplasmic + 35 tRNA(Ile), cytoplasmic + 60 tRNA(Leu), cytoplasmic + 8 tRNA(Trp), cytoplasmic + 14 tRNA(Met), cytoplasmic + 13 tRNA(Cys), cytoplasmic + 11 tRNA(His), cytoplasmic + 23 tRNA(Tyr), cytoplasmic + 49 tRNA(Ala), cytoplasmic + 41 tRNA(Asn), cytoplasmic + 27 tRNA(Gln), cytoplasmic + 48 tRNA(Gly), cytoplasmic + 37 tRNA(Lys), cytoplasmic + 30 tRNA(Phe), cytoplasmic + 28 tRNA(Pro), cytoplasmic + 53 tRNA(Ser), cytoplasmic + 27 tRNA(Thr), cytoplasmic + 25 tRNA(Asp), cytoplasmic + KLMA 30421 peptide + 18 s_1583 + 34 s_1591  (cytoplasm)

15144. r_KLMA_30424_peptide_translation
   1153 ATP + 2306 H2O + 1153 GTP + 40 Val-tRNA(Val) + 31 Ile-tRNA(Ile) + 51 Leu-tRNA(Leu) + 5 Trp-tRNA(Trp) + 6 Met-tRNA(Met) + 5 Cys-tRNA(Cys) + 10 His-tRNA(His) + 31 Tyr-tRNA(Tyr) + 47 Ala-tRNA(Ala) + 35 Asn-tRNA(Asn) + 21 Gln-tRNA(Gln) + 45 Gly-tRNA(Gly) + 39 Lys-tRNA(Lys) + 28 Phe-tRNA(Phe) + 29 Pro-tRNA(Pro) + 43 Ser-tRNA(Ser) + 29 Thr-tRNA(Thr) + 27 Asp-tRNA(Asp) + 20 s_0428 + 34 s_0748 => 2306 H+ + 1153 ADP + 2306 phosphate + 1153 GDP + 40 tRNA(Val), cytoplasmic + 31 tRNA(Ile), cytoplasmic + 51 tRNA(Leu), cytoplasmic + 5 tRNA(Trp), cytoplasmic + 6 tRNA(Met), cytoplasmic + 5 tRNA(Cys), cytoplasmic + 10 tRNA(His), cytoplasmic + 31 tRNA(Tyr), cytoplasmic + 47 tRNA(Ala), cytoplasmic + 35 tRNA(Asn), cytoplasmic + 21 tRNA(Gln), cytoplasmic + 45 tRNA(Gly), cytoplasmic + 39 tRNA(Lys), cytoplasmic + 28 tRNA(Phe), cytoplasmic + 29 tRNA(Pro), cytoplasmic + 43 tRNA(Ser), cytoplasmic + 29 tRNA(Thr), cytoplasmic + 27 tRNA(Asp), cytoplasmic + KLMA 30424 peptide + 20 s_1583 + 34 s_1591  (cytoplasm)

15145. r_KLMA_30426_peptide_translation
   1159 ATP + 2318 H2O + 1159 GTP + 39 Val-tRNA(Val) + 36 Ile-tRNA(Ile) + 64 Leu-tRNA(Leu) + 6 Trp-tRNA(Trp) + 12 Met-tRNA(Met) + 11 Cys-tRNA(Cys) + 15 His-tRNA(His) + 29 Tyr-tRNA(Tyr) + 31 Ala-tRNA(Ala) + 14 Asn-tRNA(Asn) + 17 Gln-tRNA(Gln) + 49 Gly-tRNA(Gly) + 48 Lys-tRNA(Lys) + 28 Phe-tRNA(Phe) + 26 Pro-tRNA(Pro) + 46 Ser-tRNA(Ser) + 30 Thr-tRNA(Thr) + 29 Asp-tRNA(Asp) + 17 s_0428 + 32 s_0748 => 2318 H+ + 1159 ADP + 2318 phosphate + 1159 GDP + 39 tRNA(Val), cytoplasmic + 36 tRNA(Ile), cytoplasmic + 64 tRNA(Leu), cytoplasmic + 6 tRNA(Trp), cytoplasmic + 12 tRNA(Met), cytoplasmic + 11 tRNA(Cys), cytoplasmic + 15 tRNA(His), cytoplasmic + 29 tRNA(Tyr), cytoplasmic + 31 tRNA(Ala), cytoplasmic + 14 tRNA(Asn), cytoplasmic + 17 tRNA(Gln), cytoplasmic + 49 tRNA(Gly), cytoplasmic + 48 tRNA(Lys), cytoplasmic + 28 tRNA(Phe), cytoplasmic + 26 tRNA(Pro), cytoplasmic + 46 tRNA(Ser), cytoplasmic + 30 tRNA(Thr), cytoplasmic + 29 tRNA(Asp), cytoplasmic + KLMA 30426 peptide + 17 s_1583 + 32 s_1591  (cytoplasm)

15146. r_KLMA_30430_peptide_translation
   681 ATP + 1362 H2O + 681 GTP + 26 Val-tRNA(Val) + 16 Ile-tRNA(Ile) + 36 Leu-tRNA(Leu) + 8 Trp-tRNA(Trp) + 8 Met-tRNA(Met) + 5 Cys-tRNA(Cys) + 15 His-tRNA(His) + 17 Tyr-tRNA(Tyr) + 15 Ala-tRNA(Ala) + 9 Asn-tRNA(Asn) + 14 Gln-tRNA(Gln) + 13 Gly-tRNA(Gly) + 25 Lys-tRNA(Lys) + 26 Phe-tRNA(Phe) + 13 Pro-tRNA(Pro) + 19 Ser-tRNA(Ser) + 22 Thr-tRNA(Thr) + 17 Asp-tRNA(Asp) + 16 s_0428 + 20 s_0748 => 1362 H+ + 681 ADP + 1362 phosphate + 681 GDP + 26 tRNA(Val), cytoplasmic + 16 tRNA(Ile), cytoplasmic + 36 tRNA(Leu), cytoplasmic + 8 tRNA(Trp), cytoplasmic + 8 tRNA(Met), cytoplasmic + 5 tRNA(Cys), cytoplasmic + 15 tRNA(His), cytoplasmic + 17 tRNA(Tyr), cytoplasmic + 15 tRNA(Ala), cytoplasmic + 9 tRNA(Asn), cytoplasmic + 14 tRNA(Gln), cytoplasmic + 13 tRNA(Gly), cytoplasmic + 25 tRNA(Lys), cytoplasmic + 26 tRNA(Phe), cytoplasmic + 13 tRNA(Pro), cytoplasmic + 19 tRNA(Ser), cytoplasmic + 22 tRNA(Thr), cytoplasmic + 17 tRNA(Asp), cytoplasmic + KLMA 30430 peptide + 16 s_1583 + 20 s_1591  (cytoplasm)

15147. r_KLMA_30435_peptide_translation
   853 ATP + 1706 H2O + 853 GTP + 34 Val-tRNA(Val) + 33 Ile-tRNA(Ile) + 47 Leu-tRNA(Leu) + 3 Trp-tRNA(Trp) + 9 Met-tRNA(Met) + 4 Cys-tRNA(Cys) + 10 His-tRNA(His) + 9 Tyr-tRNA(Tyr) + 30 Ala-tRNA(Ala) + 19 Asn-tRNA(Asn) + 15 Gln-tRNA(Gln) + 33 Gly-tRNA(Gly) + 27 Lys-tRNA(Lys) + 8 Phe-tRNA(Phe) + 15 Pro-tRNA(Pro) + 35 Ser-tRNA(Ser) + 22 Thr-tRNA(Thr) + 32 Asp-tRNA(Asp) + 18 s_0428 + 23 s_0748 => 1706 H+ + 853 ADP + 1706 phosphate + 853 GDP + 34 tRNA(Val), cytoplasmic + 33 tRNA(Ile), cytoplasmic + 47 tRNA(Leu), cytoplasmic + 3 tRNA(Trp), cytoplasmic + 9 tRNA(Met), cytoplasmic + 4 tRNA(Cys), cytoplasmic + 10 tRNA(His), cytoplasmic + 9 tRNA(Tyr), cytoplasmic + 30 tRNA(Ala), cytoplasmic + 19 tRNA(Asn), cytoplasmic + 15 tRNA(Gln), cytoplasmic + 33 tRNA(Gly), cytoplasmic + 27 tRNA(Lys), cytoplasmic + 8 tRNA(Phe), cytoplasmic + 15 tRNA(Pro), cytoplasmic + 35 tRNA(Ser), cytoplasmic + 22 tRNA(Thr), cytoplasmic + 32 tRNA(Asp), cytoplasmic + KLMA 30435 peptide + 18 s_1583 + 23 s_1591  (cytoplasm)

15148. r_KLMA_30449_peptide_translation
   601 ATP + 1202 H2O + 601 GTP + 19 Val-tRNA(Val) + 14 Ile-tRNA(Ile) + 32 Leu-tRNA(Leu) + 4 Trp-tRNA(Trp) + 7 Met-tRNA(Met) + 2 Cys-tRNA(Cys) + 4 His-tRNA(His) + 10 Tyr-tRNA(Tyr) + 13 Ala-tRNA(Ala) + 14 Asn-tRNA(Asn) + 9 Gln-tRNA(Gln) + 19 Gly-tRNA(Gly) + 23 Lys-tRNA(Lys) + 13 Phe-tRNA(Phe) + 18 Pro-tRNA(Pro) + 24 Ser-tRNA(Ser) + 21 Thr-tRNA(Thr) + 22 Asp-tRNA(Asp) + 12 s_0428 + 20 s_0748 => 1202 H+ + 601 ADP + 1202 phosphate + 601 GDP + 19 tRNA(Val), cytoplasmic + 14 tRNA(Ile), cytoplasmic + 32 tRNA(Leu), cytoplasmic + 4 tRNA(Trp), cytoplasmic + 7 tRNA(Met), cytoplasmic + 2 tRNA(Cys), cytoplasmic + 4 tRNA(His), cytoplasmic + 10 tRNA(Tyr), cytoplasmic + 13 tRNA(Ala), cytoplasmic + 14 tRNA(Asn), cytoplasmic + 9 tRNA(Gln), cytoplasmic + 19 tRNA(Gly), cytoplasmic + 23 tRNA(Lys), cytoplasmic + 13 tRNA(Phe), cytoplasmic + 18 tRNA(Pro), cytoplasmic + 24 tRNA(Ser), cytoplasmic + 21 tRNA(Thr), cytoplasmic + 22 tRNA(Asp), cytoplasmic + KLMA 30449 peptide + 12 s_1583 + 20 s_1591  (cytoplasm)

15149. r_KLMA_30450_peptide_translation
   749 ATP + 1498 H2O + 749 GTP + 24 Val-tRNA(Val) + 25 Ile-tRNA(Ile) + 32 Leu-tRNA(Leu) + 9 Trp-tRNA(Trp) + 11 Met-tRNA(Met) + 14 Cys-tRNA(Cys) + 10 His-tRNA(His) + 17 Tyr-tRNA(Tyr) + 19 Ala-tRNA(Ala) + 18 Asn-tRNA(Asn) + 15 Gln-tRNA(Gln) + 11 Gly-tRNA(Gly) + 31 Lys-tRNA(Lys) + 18 Phe-tRNA(Phe) + 7 Pro-tRNA(Pro) + 29 Ser-tRNA(Ser) + 10 Thr-tRNA(Thr) + 17 Asp-tRNA(Asp) + 19 s_0428 + 38 s_0748 => 1498 H+ + 749 ADP + 1498 phosphate + 749 GDP + 24 tRNA(Val), cytoplasmic + 25 tRNA(Ile), cytoplasmic + 32 tRNA(Leu), cytoplasmic + 9 tRNA(Trp), cytoplasmic + 11 tRNA(Met), cytoplasmic + 14 tRNA(Cys), cytoplasmic + 10 tRNA(His), cytoplasmic + 17 tRNA(Tyr), cytoplasmic + 19 tRNA(Ala), cytoplasmic + 18 tRNA(Asn), cytoplasmic + 15 tRNA(Gln), cytoplasmic + 11 tRNA(Gly), cytoplasmic + 31 tRNA(Lys), cytoplasmic + 18 tRNA(Phe), cytoplasmic + 7 tRNA(Pro), cytoplasmic + 29 tRNA(Ser), cytoplasmic + 10 tRNA(Thr), cytoplasmic + 17 tRNA(Asp), cytoplasmic + KLMA 30450 peptide + 19 s_1583 + 38 s_1591  (cytoplasm)

15150. r_KLMA_30456_peptide_translation
   1349 ATP + 2698 H2O + 1349 GTP + 53 Val-tRNA(Val) + 40 Ile-tRNA(Ile) + 60 Leu-tRNA(Leu) + 8 Trp-tRNA(Trp) + 8 Met-tRNA(Met) + 4 Cys-tRNA(Cys) + 17 His-tRNA(His) + 26 Tyr-tRNA(Tyr) + 37 Ala-tRNA(Ala) + 16 Asn-tRNA(Asn) + 23 Gln-tRNA(Gln) + 19 Gly-tRNA(Gly) + 59 Lys-tRNA(Lys) + 29 Phe-tRNA(Phe) + 40 Pro-tRNA(Pro) + 62 Ser-tRNA(Ser) + 38 Thr-tRNA(Thr) + 57 Asp-tRNA(Asp) + 21 s_0428 + 57 s_0748 => 2698 H+ + 1349 ADP + 2698 phosphate + 1349 GDP + 53 tRNA(Val), cytoplasmic + 40 tRNA(Ile), cytoplasmic + 60 tRNA(Leu), cytoplasmic + 8 tRNA(Trp), cytoplasmic + 8 tRNA(Met), cytoplasmic + 4 tRNA(Cys), cytoplasmic + 17 tRNA(His), cytoplasmic + 26 tRNA(Tyr), cytoplasmic + 37 tRNA(Ala), cytoplasmic + 16 tRNA(Asn), cytoplasmic + 23 tRNA(Gln), cytoplasmic + 19 tRNA(Gly), cytoplasmic + 59 tRNA(Lys), cytoplasmic + 29 tRNA(Phe), cytoplasmic + 40 tRNA(Pro), cytoplasmic + 62 tRNA(Ser), cytoplasmic + 38 tRNA(Thr), cytoplasmic + 57 tRNA(Asp), cytoplasmic + KLMA 30456 peptide + 21 s_1583 + 57 s_1591  (cytoplasm)

15151. r_KLMA_30461_peptide_translation
   901 ATP + 1802 H2O + 901 GTP + 45 Val-tRNA(Val) + 33 Ile-tRNA(Ile) + 42 Leu-tRNA(Leu) + 4 Trp-tRNA(Trp) + 15 Met-tRNA(Met) + 9 Cys-tRNA(Cys) + 17 His-tRNA(His) + 21 Tyr-tRNA(Tyr) + 28 Ala-tRNA(Ala) + 21 Asn-tRNA(Asn) + 13 Gln-tRNA(Gln) + 25 Gly-tRNA(Gly) + 23 Lys-tRNA(Lys) + 19 Phe-tRNA(Phe) + 13 Pro-tRNA(Pro) + 28 Ser-tRNA(Ser) + 29 Thr-tRNA(Thr) + 20 Asp-tRNA(Asp) + 23 s_0428 + 22 s_0748 => 1802 H+ + 901 ADP + 1802 phosphate + 901 GDP + 45 tRNA(Val), cytoplasmic + 33 tRNA(Ile), cytoplasmic + 42 tRNA(Leu), cytoplasmic + 4 tRNA(Trp), cytoplasmic + 15 tRNA(Met), cytoplasmic + 9 tRNA(Cys), cytoplasmic + 17 tRNA(His), cytoplasmic + 21 tRNA(Tyr), cytoplasmic + 28 tRNA(Ala), cytoplasmic + 21 tRNA(Asn), cytoplasmic + 13 tRNA(Gln), cytoplasmic + 25 tRNA(Gly), cytoplasmic + 23 tRNA(Lys), cytoplasmic + 19 tRNA(Phe), cytoplasmic + 13 tRNA(Pro), cytoplasmic + 28 tRNA(Ser), cytoplasmic + 29 tRNA(Thr), cytoplasmic + 20 tRNA(Asp), cytoplasmic + KLMA 30461 peptide + 23 s_1583 + 22 s_1591  (cytoplasm)

15152. r_KLMA_30468_peptide_translation
   903 ATP + 1806 H2O + 903 GTP + 30 Val-tRNA(Val) + 18 Ile-tRNA(Ile) + 58 Leu-tRNA(Leu) + 12 Trp-tRNA(Trp) + 10 Met-tRNA(Met) + 5 Cys-tRNA(Cys) + 9 His-tRNA(His) + 18 Tyr-tRNA(Tyr) + 42 Ala-tRNA(Ala) + 27 Asn-tRNA(Asn) + 16 Gln-tRNA(Gln) + 20 Gly-tRNA(Gly) + 31 Lys-tRNA(Lys) + 19 Phe-tRNA(Phe) + 26 Pro-tRNA(Pro) + 32 Ser-tRNA(Ser) + 27 Thr-tRNA(Thr) + 14 Asp-tRNA(Asp) + 23 s_0428 + 14 s_0748 => 1806 H+ + 903 ADP + 1806 phosphate + 903 GDP + 30 tRNA(Val), cytoplasmic + 18 tRNA(Ile), cytoplasmic + 58 tRNA(Leu), cytoplasmic + 12 tRNA(Trp), cytoplasmic + 10 tRNA(Met), cytoplasmic + 5 tRNA(Cys), cytoplasmic + 9 tRNA(His), cytoplasmic + 18 tRNA(Tyr), cytoplasmic + 42 tRNA(Ala), cytoplasmic + 27 tRNA(Asn), cytoplasmic + 16 tRNA(Gln), cytoplasmic + 20 tRNA(Gly), cytoplasmic + 31 tRNA(Lys), cytoplasmic + 19 tRNA(Phe), cytoplasmic + 26 tRNA(Pro), cytoplasmic + 32 tRNA(Ser), cytoplasmic + 27 tRNA(Thr), cytoplasmic + 14 tRNA(Asp), cytoplasmic + KLMA 30468 peptide + 23 s_1583 + 14 s_1591  (cytoplasm)

15153. r_KLMA_30477_peptide_translation
   943 ATP + 1886 H2O + 943 GTP + 35 Val-tRNA(Val) + 39 Ile-tRNA(Ile) + 46 Leu-tRNA(Leu) + 3 Trp-tRNA(Trp) + 9 Met-tRNA(Met) + 4 Cys-tRNA(Cys) + 10 His-tRNA(His) + 12 Tyr-tRNA(Tyr) + 42 Ala-tRNA(Ala) + 35 Asn-tRNA(Asn) + 22 Gln-tRNA(Gln) + 31 Gly-tRNA(Gly) + 28 Lys-tRNA(Lys) + 15 Phe-tRNA(Phe) + 17 Pro-tRNA(Pro) + 39 Ser-tRNA(Ser) + 28 Thr-tRNA(Thr) + 20 Asp-tRNA(Asp) + 10 s_0428 + 26 s_0748 => 1886 H+ + 943 ADP + 1886 phosphate + 943 GDP + 35 tRNA(Val), cytoplasmic + 39 tRNA(Ile), cytoplasmic + 46 tRNA(Leu), cytoplasmic + 3 tRNA(Trp), cytoplasmic + 9 tRNA(Met), cytoplasmic + 4 tRNA(Cys), cytoplasmic + 10 tRNA(His), cytoplasmic + 12 tRNA(Tyr), cytoplasmic + 42 tRNA(Ala), cytoplasmic + 35 tRNA(Asn), cytoplasmic + 22 tRNA(Gln), cytoplasmic + 31 tRNA(Gly), cytoplasmic + 28 tRNA(Lys), cytoplasmic + 15 tRNA(Phe), cytoplasmic + 17 tRNA(Pro), cytoplasmic + 39 tRNA(Ser), cytoplasmic + 28 tRNA(Thr), cytoplasmic + 20 tRNA(Asp), cytoplasmic + KLMA 30477 peptide + 10 s_1583 + 26 s_1591  (cytoplasm)

15154. r_KLMA_30480_peptide_translation
   895 ATP + 1790 H2O + 895 GTP + 35 Val-tRNA(Val) + 25 Ile-tRNA(Ile) + 49 Leu-tRNA(Leu) + 3 Trp-tRNA(Trp) + 6 Met-tRNA(Met) + 4 Cys-tRNA(Cys) + 6 His-tRNA(His) + 14 Tyr-tRNA(Tyr) + 35 Ala-tRNA(Ala) + 24 Asn-tRNA(Asn) + 12 Gln-tRNA(Gln) + 44 Gly-tRNA(Gly) + 39 Lys-tRNA(Lys) + 18 Phe-tRNA(Phe) + 21 Pro-tRNA(Pro) + 34 Ser-tRNA(Ser) + 20 Thr-tRNA(Thr) + 19 Asp-tRNA(Asp) + 15 s_0428 + 24 s_0748 => 1790 H+ + 895 ADP + 1790 phosphate + 895 GDP + 35 tRNA(Val), cytoplasmic + 25 tRNA(Ile), cytoplasmic + 49 tRNA(Leu), cytoplasmic + 3 tRNA(Trp), cytoplasmic + 6 tRNA(Met), cytoplasmic + 4 tRNA(Cys), cytoplasmic + 6 tRNA(His), cytoplasmic + 14 tRNA(Tyr), cytoplasmic + 35 tRNA(Ala), cytoplasmic + 24 tRNA(Asn), cytoplasmic + 12 tRNA(Gln), cytoplasmic + 44 tRNA(Gly), cytoplasmic + 39 tRNA(Lys), cytoplasmic + 18 tRNA(Phe), cytoplasmic + 21 tRNA(Pro), cytoplasmic + 34 tRNA(Ser), cytoplasmic + 20 tRNA(Thr), cytoplasmic + 19 tRNA(Asp), cytoplasmic + KLMA 30480 peptide + 15 s_1583 + 24 s_1591  (cytoplasm)

15155. r_KLMA_30485_peptide_translation
   1205 ATP + 2410 H2O + 1205 GTP + 42 Val-tRNA(Val) + 46 Ile-tRNA(Ile) + 63 Leu-tRNA(Leu) + 14 Trp-tRNA(Trp) + 22 Met-tRNA(Met) + 10 Cys-tRNA(Cys) + 14 His-tRNA(His) + 30 Tyr-tRNA(Tyr) + 32 Ala-tRNA(Ala) + 26 Asn-tRNA(Asn) + 22 Gln-tRNA(Gln) + 22 Gly-tRNA(Gly) + 42 Lys-tRNA(Lys) + 39 Phe-tRNA(Phe) + 18 Pro-tRNA(Pro) + 36 Ser-tRNA(Ser) + 39 Thr-tRNA(Thr) + 36 Asp-tRNA(Asp) + 22 s_0428 + 27 s_0748 => 2410 H+ + 1205 ADP + 2410 phosphate + 1205 GDP + 42 tRNA(Val), cytoplasmic + 46 tRNA(Ile), cytoplasmic + 63 tRNA(Leu), cytoplasmic + 14 tRNA(Trp), cytoplasmic + 22 tRNA(Met), cytoplasmic + 10 tRNA(Cys), cytoplasmic + 14 tRNA(His), cytoplasmic + 30 tRNA(Tyr), cytoplasmic + 32 tRNA(Ala), cytoplasmic + 26 tRNA(Asn), cytoplasmic + 22 tRNA(Gln), cytoplasmic + 22 tRNA(Gly), cytoplasmic + 42 tRNA(Lys), cytoplasmic + 39 tRNA(Phe), cytoplasmic + 18 tRNA(Pro), cytoplasmic + 36 tRNA(Ser), cytoplasmic + 39 tRNA(Thr), cytoplasmic + 36 tRNA(Asp), cytoplasmic + KLMA 30485 peptide + 22 s_1583 + 27 s_1591  (cytoplasm)

15156. r_KLMA_30491_peptide_translation
   1023 ATP + 2046 H2O + 1023 GTP + 38 Val-tRNA(Val) + 36 Ile-tRNA(Ile) + 42 Leu-tRNA(Leu) + 4 Trp-tRNA(Trp) + 7 Met-tRNA(Met) + Cys-tRNA(Cys) + 9 His-tRNA(His) + 21 Tyr-tRNA(Tyr) + 39 Ala-tRNA(Ala) + 26 Asn-tRNA(Asn) + 14 Gln-tRNA(Gln) + 26 Gly-tRNA(Gly) + 48 Lys-tRNA(Lys) + 27 Phe-tRNA(Phe) + 17 Pro-tRNA(Pro) + 41 Ser-tRNA(Ser) + 28 Thr-tRNA(Thr) + 39 Asp-tRNA(Asp) + 15 s_0428 + 33 s_0748 => 2046 H+ + 1023 ADP + 2046 phosphate + 1023 GDP + 38 tRNA(Val), cytoplasmic + 36 tRNA(Ile), cytoplasmic + 42 tRNA(Leu), cytoplasmic + 4 tRNA(Trp), cytoplasmic + 7 tRNA(Met), cytoplasmic + tRNA(Cys), cytoplasmic + 9 tRNA(His), cytoplasmic + 21 tRNA(Tyr), cytoplasmic + 39 tRNA(Ala), cytoplasmic + 26 tRNA(Asn), cytoplasmic + 14 tRNA(Gln), cytoplasmic + 26 tRNA(Gly), cytoplasmic + 48 tRNA(Lys), cytoplasmic + 27 tRNA(Phe), cytoplasmic + 17 tRNA(Pro), cytoplasmic + 41 tRNA(Ser), cytoplasmic + 28 tRNA(Thr), cytoplasmic + 39 tRNA(Asp), cytoplasmic + KLMA 30491 peptide + 15 s_1583 + 33 s_1591  (cytoplasm)

15157. r_KLMA_30497_peptide_translation
   3627 ATP + 7254 H2O + 3627 GTP + 103 Val-tRNA(Val) + 158 Ile-tRNA(Ile) + 203 Leu-tRNA(Leu) + 42 Trp-tRNA(Trp) + 52 Met-tRNA(Met) + 24 Cys-tRNA(Cys) + 41 His-tRNA(His) + 70 Tyr-tRNA(Tyr) + 67 Ala-tRNA(Ala) + 110 Asn-tRNA(Asn) + 50 Gln-tRNA(Gln) + 71 Gly-tRNA(Gly) + 124 Lys-tRNA(Lys) + 120 Phe-tRNA(Phe) + 55 Pro-tRNA(Pro) + 177 Ser-tRNA(Ser) + 102 Thr-tRNA(Thr) + 91 Asp-tRNA(Asp) + 73 s_0428 + 80 s_0748 => 7254 H+ + 3627 ADP + 7254 phosphate + 3627 GDP + 103 tRNA(Val), cytoplasmic + 158 tRNA(Ile), cytoplasmic + 203 tRNA(Leu), cytoplasmic + 42 tRNA(Trp), cytoplasmic + 52 tRNA(Met), cytoplasmic + 24 tRNA(Cys), cytoplasmic + 41 tRNA(His), cytoplasmic + 70 tRNA(Tyr), cytoplasmic + 67 tRNA(Ala), cytoplasmic + 110 tRNA(Asn), cytoplasmic + 50 tRNA(Gln), cytoplasmic + 71 tRNA(Gly), cytoplasmic + 124 tRNA(Lys), cytoplasmic + 120 tRNA(Phe), cytoplasmic + 55 tRNA(Pro), cytoplasmic + 177 tRNA(Ser), cytoplasmic + 102 tRNA(Thr), cytoplasmic + 91 tRNA(Asp), cytoplasmic + KLMA 30497 peptide + 73 s_1583 + 80 s_1591  (cytoplasm)

15158. r_KLMA_30504_peptide_translation
   607 ATP + 1214 H2O + 607 GTP + 27 Val-tRNA(Val) + 15 Ile-tRNA(Ile) + 38 Leu-tRNA(Leu) + 3 Trp-tRNA(Trp) + 6 Met-tRNA(Met) + 6 Cys-tRNA(Cys) + 5 His-tRNA(His) + 12 Tyr-tRNA(Tyr) + 14 Ala-tRNA(Ala) + 12 Asn-tRNA(Asn) + 9 Gln-tRNA(Gln) + 18 Gly-tRNA(Gly) + 23 Lys-tRNA(Lys) + 17 Phe-tRNA(Phe) + 12 Pro-tRNA(Pro) + 20 Ser-tRNA(Ser) + 16 Thr-tRNA(Thr) + 26 Asp-tRNA(Asp) + 10 s_0428 + 14 s_0748 => 1214 H+ + 607 ADP + 1214 phosphate + 607 GDP + 27 tRNA(Val), cytoplasmic + 15 tRNA(Ile), cytoplasmic + 38 tRNA(Leu), cytoplasmic + 3 tRNA(Trp), cytoplasmic + 6 tRNA(Met), cytoplasmic + 6 tRNA(Cys), cytoplasmic + 5 tRNA(His), cytoplasmic + 12 tRNA(Tyr), cytoplasmic + 14 tRNA(Ala), cytoplasmic + 12 tRNA(Asn), cytoplasmic + 9 tRNA(Gln), cytoplasmic + 18 tRNA(Gly), cytoplasmic + 23 tRNA(Lys), cytoplasmic + 17 tRNA(Phe), cytoplasmic + 12 tRNA(Pro), cytoplasmic + 20 tRNA(Ser), cytoplasmic + 16 tRNA(Thr), cytoplasmic + 26 tRNA(Asp), cytoplasmic + KLMA 30504 peptide + 10 s_1583 + 14 s_1591  (cytoplasm)

15159. r_KLMA_30505_peptide_translation
   1091 ATP + 2182 H2O + 1091 GTP + 32 Val-tRNA(Val) + 31 Ile-tRNA(Ile) + 39 Leu-tRNA(Leu) + 12 Trp-tRNA(Trp) + 9 Met-tRNA(Met) + 16 Cys-tRNA(Cys) + 18 His-tRNA(His) + 21 Tyr-tRNA(Tyr) + 39 Ala-tRNA(Ala) + 28 Asn-tRNA(Asn) + 9 Gln-tRNA(Gln) + 33 Gly-tRNA(Gly) + 29 Lys-tRNA(Lys) + 16 Phe-tRNA(Phe) + 25 Pro-tRNA(Pro) + 47 Ser-tRNA(Ser) + 48 Thr-tRNA(Thr) + 40 Asp-tRNA(Asp) + 25 s_0428 + 28 s_0748 => 2182 H+ + 1091 ADP + 2182 phosphate + 1091 GDP + 32 tRNA(Val), cytoplasmic + 31 tRNA(Ile), cytoplasmic + 39 tRNA(Leu), cytoplasmic + 12 tRNA(Trp), cytoplasmic + 9 tRNA(Met), cytoplasmic + 16 tRNA(Cys), cytoplasmic + 18 tRNA(His), cytoplasmic + 21 tRNA(Tyr), cytoplasmic + 39 tRNA(Ala), cytoplasmic + 28 tRNA(Asn), cytoplasmic + 9 tRNA(Gln), cytoplasmic + 33 tRNA(Gly), cytoplasmic + 29 tRNA(Lys), cytoplasmic + 16 tRNA(Phe), cytoplasmic + 25 tRNA(Pro), cytoplasmic + 47 tRNA(Ser), cytoplasmic + 48 tRNA(Thr), cytoplasmic + 40 tRNA(Asp), cytoplasmic + KLMA 30505 peptide + 25 s_1583 + 28 s_1591  (cytoplasm)

15160. r_KLMA_30509_peptide_translation
   1109 ATP + 2218 H2O + 1109 GTP + 47 Val-tRNA(Val) + 35 Ile-tRNA(Ile) + 55 Leu-tRNA(Leu) + 14 Trp-tRNA(Trp) + 14 Met-tRNA(Met) + 17 Cys-tRNA(Cys) + 9 His-tRNA(His) + 19 Tyr-tRNA(Tyr) + 50 Ala-tRNA(Ala) + 25 Asn-tRNA(Asn) + 8 Gln-tRNA(Gln) + 45 Gly-tRNA(Gly) + 22 Lys-tRNA(Lys) + 43 Phe-tRNA(Phe) + 17 Pro-tRNA(Pro) + 55 Ser-tRNA(Ser) + 34 Thr-tRNA(Thr) + 12 Asp-tRNA(Asp) + 12 s_0428 + 21 s_0748 => 2218 H+ + 1109 ADP + 2218 phosphate + 1109 GDP + 47 tRNA(Val), cytoplasmic + 35 tRNA(Ile), cytoplasmic + 55 tRNA(Leu), cytoplasmic + 14 tRNA(Trp), cytoplasmic + 14 tRNA(Met), cytoplasmic + 17 tRNA(Cys), cytoplasmic + 9 tRNA(His), cytoplasmic + 19 tRNA(Tyr), cytoplasmic + 50 tRNA(Ala), cytoplasmic + 25 tRNA(Asn), cytoplasmic + 8 tRNA(Gln), cytoplasmic + 45 tRNA(Gly), cytoplasmic + 22 tRNA(Lys), cytoplasmic + 43 tRNA(Phe), cytoplasmic + 17 tRNA(Pro), cytoplasmic + 55 tRNA(Ser), cytoplasmic + 34 tRNA(Thr), cytoplasmic + 12 tRNA(Asp), cytoplasmic + KLMA 30509 peptide + 12 s_1583 + 21 s_1591  (cytoplasm)

15161. r_KLMA_30523_peptide_translation
   377 ATP + 754 H2O + 377 GTP + 11 Val-tRNA(Val) + 16 Ile-tRNA(Ile) + 15 Leu-tRNA(Leu) + 2 Trp-tRNA(Trp) + 4 Met-tRNA(Met) + 2 Cys-tRNA(Cys) + 3 His-tRNA(His) + 9 Tyr-tRNA(Tyr) + 8 Ala-tRNA(Ala) + 9 Asn-tRNA(Asn) + 7 Gln-tRNA(Gln) + 13 Gly-tRNA(Gly) + 11 Lys-tRNA(Lys) + 7 Phe-tRNA(Phe) + 17 Pro-tRNA(Pro) + 9 Ser-tRNA(Ser) + 14 Thr-tRNA(Thr) + 13 Asp-tRNA(Asp) + 7 s_0428 + 11 s_0748 => 754 H+ + 377 ADP + 754 phosphate + 377 GDP + 11 tRNA(Val), cytoplasmic + 16 tRNA(Ile), cytoplasmic + 15 tRNA(Leu), cytoplasmic + 2 tRNA(Trp), cytoplasmic + 4 tRNA(Met), cytoplasmic + 2 tRNA(Cys), cytoplasmic + 3 tRNA(His), cytoplasmic + 9 tRNA(Tyr), cytoplasmic + 8 tRNA(Ala), cytoplasmic + 9 tRNA(Asn), cytoplasmic + 7 tRNA(Gln), cytoplasmic + 13 tRNA(Gly), cytoplasmic + 11 tRNA(Lys), cytoplasmic + 7 tRNA(Phe), cytoplasmic + 17 tRNA(Pro), cytoplasmic + 9 tRNA(Ser), cytoplasmic + 14 tRNA(Thr), cytoplasmic + 13 tRNA(Asp), cytoplasmic + KLMA 30523 peptide + 7 s_1583 + 11 s_1591  (cytoplasm)

15162. r_KLMA_30526_peptide_translation
   657 ATP + 1314 H2O + 657 GTP + 20 Val-tRNA(Val) + 30 Ile-tRNA(Ile) + 38 Leu-tRNA(Leu) + 2 Trp-tRNA(Trp) + 6 Met-tRNA(Met) + 9 Cys-tRNA(Cys) + 4 His-tRNA(His) + 4 Tyr-tRNA(Tyr) + 17 Ala-tRNA(Ala) + 7 Asn-tRNA(Asn) + 7 Gln-tRNA(Gln) + 24 Gly-tRNA(Gly) + 24 Lys-tRNA(Lys) + 8 Phe-tRNA(Phe) + 14 Pro-tRNA(Pro) + 24 Ser-tRNA(Ser) + 19 Thr-tRNA(Thr) + 23 Asp-tRNA(Asp) + 20 s_0428 + 28 s_0748 => 1314 H+ + 657 ADP + 1314 phosphate + 657 GDP + 20 tRNA(Val), cytoplasmic + 30 tRNA(Ile), cytoplasmic + 38 tRNA(Leu), cytoplasmic + 2 tRNA(Trp), cytoplasmic + 6 tRNA(Met), cytoplasmic + 9 tRNA(Cys), cytoplasmic + 4 tRNA(His), cytoplasmic + 4 tRNA(Tyr), cytoplasmic + 17 tRNA(Ala), cytoplasmic + 7 tRNA(Asn), cytoplasmic + 7 tRNA(Gln), cytoplasmic + 24 tRNA(Gly), cytoplasmic + 24 tRNA(Lys), cytoplasmic + 8 tRNA(Phe), cytoplasmic + 14 tRNA(Pro), cytoplasmic + 24 tRNA(Ser), cytoplasmic + 19 tRNA(Thr), cytoplasmic + 23 tRNA(Asp), cytoplasmic + KLMA 30526 peptide + 20 s_1583 + 28 s_1591  (cytoplasm)

15163. r_KLMA_30527_peptide_translation
   1413 ATP + 2826 H2O + 1413 GTP + 53 Val-tRNA(Val) + 48 Ile-tRNA(Ile) + 60 Leu-tRNA(Leu) + 9 Trp-tRNA(Trp) + 13 Met-tRNA(Met) + 10 Cys-tRNA(Cys) + 11 His-tRNA(His) + 19 Tyr-tRNA(Tyr) + 63 Ala-tRNA(Ala) + 40 Asn-tRNA(Asn) + 22 Gln-tRNA(Gln) + 61 Gly-tRNA(Gly) + 49 Lys-tRNA(Lys) + 18 Phe-tRNA(Phe) + 34 Pro-tRNA(Pro) + 58 Ser-tRNA(Ser) + 38 Thr-tRNA(Thr) + 34 Asp-tRNA(Asp) + 22 s_0428 + 44 s_0748 => 2826 H+ + 1413 ADP + 2826 phosphate + 1413 GDP + 53 tRNA(Val), cytoplasmic + 48 tRNA(Ile), cytoplasmic + 60 tRNA(Leu), cytoplasmic + 9 tRNA(Trp), cytoplasmic + 13 tRNA(Met), cytoplasmic + 10 tRNA(Cys), cytoplasmic + 11 tRNA(His), cytoplasmic + 19 tRNA(Tyr), cytoplasmic + 63 tRNA(Ala), cytoplasmic + 40 tRNA(Asn), cytoplasmic + 22 tRNA(Gln), cytoplasmic + 61 tRNA(Gly), cytoplasmic + 49 tRNA(Lys), cytoplasmic + 18 tRNA(Phe), cytoplasmic + 34 tRNA(Pro), cytoplasmic + 58 tRNA(Ser), cytoplasmic + 38 tRNA(Thr), cytoplasmic + 34 tRNA(Asp), cytoplasmic + KLMA 30527 peptide + 22 s_1583 + 44 s_1591  (cytoplasm)

15164. r_KLMA_30530_peptide_translation
   1145 ATP + 2290 H2O + 1145 GTP + 38 Val-tRNA(Val) + 30 Ile-tRNA(Ile) + 51 Leu-tRNA(Leu) + 5 Trp-tRNA(Trp) + 17 Met-tRNA(Met) + 6 Cys-tRNA(Cys) + 22 His-tRNA(His) + 17 Tyr-tRNA(Tyr) + 64 Ala-tRNA(Ala) + 27 Asn-tRNA(Asn) + 19 Gln-tRNA(Gln) + 40 Gly-tRNA(Gly) + 34 Lys-tRNA(Lys) + 18 Phe-tRNA(Phe) + 26 Pro-tRNA(Pro) + 45 Ser-tRNA(Ser) + 24 Thr-tRNA(Thr) + 30 Asp-tRNA(Asp) + 26 s_0428 + 33 s_0748 => 2290 H+ + 1145 ADP + 2290 phosphate + 1145 GDP + 38 tRNA(Val), cytoplasmic + 30 tRNA(Ile), cytoplasmic + 51 tRNA(Leu), cytoplasmic + 5 tRNA(Trp), cytoplasmic + 17 tRNA(Met), cytoplasmic + 6 tRNA(Cys), cytoplasmic + 22 tRNA(His), cytoplasmic + 17 tRNA(Tyr), cytoplasmic + 64 tRNA(Ala), cytoplasmic + 27 tRNA(Asn), cytoplasmic + 19 tRNA(Gln), cytoplasmic + 40 tRNA(Gly), cytoplasmic + 34 tRNA(Lys), cytoplasmic + 18 tRNA(Phe), cytoplasmic + 26 tRNA(Pro), cytoplasmic + 45 tRNA(Ser), cytoplasmic + 24 tRNA(Thr), cytoplasmic + 30 tRNA(Asp), cytoplasmic + KLMA 30530 peptide + 26 s_1583 + 33 s_1591  (cytoplasm)

15165. r_KLMA_30539_peptide_translation
   1293 ATP + 2586 H2O + 1293 GTP + 47 Val-tRNA(Val) + 35 Ile-tRNA(Ile) + 85 Leu-tRNA(Leu) + 15 Trp-tRNA(Trp) + 15 Met-tRNA(Met) + 5 Cys-tRNA(Cys) + 16 His-tRNA(His) + 28 Tyr-tRNA(Tyr) + 31 Ala-tRNA(Ala) + 37 Asn-tRNA(Asn) + 23 Gln-tRNA(Gln) + 25 Gly-tRNA(Gly) + 32 Lys-tRNA(Lys) + 51 Phe-tRNA(Phe) + 18 Pro-tRNA(Pro) + 67 Ser-tRNA(Ser) + 23 Thr-tRNA(Thr) + 31 Asp-tRNA(Asp) + 26 s_0428 + 36 s_0748 => 2586 H+ + 1293 ADP + 2586 phosphate + 1293 GDP + 47 tRNA(Val), cytoplasmic + 35 tRNA(Ile), cytoplasmic + 85 tRNA(Leu), cytoplasmic + 15 tRNA(Trp), cytoplasmic + 15 tRNA(Met), cytoplasmic + 5 tRNA(Cys), cytoplasmic + 16 tRNA(His), cytoplasmic + 28 tRNA(Tyr), cytoplasmic + 31 tRNA(Ala), cytoplasmic + 37 tRNA(Asn), cytoplasmic + 23 tRNA(Gln), cytoplasmic + 25 tRNA(Gly), cytoplasmic + 32 tRNA(Lys), cytoplasmic + 51 tRNA(Phe), cytoplasmic + 18 tRNA(Pro), cytoplasmic + 67 tRNA(Ser), cytoplasmic + 23 tRNA(Thr), cytoplasmic + 31 tRNA(Asp), cytoplasmic + KLMA 30539 peptide + 26 s_1583 + 36 s_1591  (cytoplasm)

15166. r_KLMA_30545_peptide_translation
   773 ATP + 1546 H2O + 773 GTP + 26 Val-tRNA(Val) + 27 Ile-tRNA(Ile) + 44 Leu-tRNA(Leu) + 10 Met-tRNA(Met) + 9 Cys-tRNA(Cys) + 7 His-tRNA(His) + 14 Tyr-tRNA(Tyr) + 18 Ala-tRNA(Ala) + 33 Asn-tRNA(Asn) + 20 Gln-tRNA(Gln) + 27 Gly-tRNA(Gly) + 27 Lys-tRNA(Lys) + 16 Phe-tRNA(Phe) + 13 Pro-tRNA(Pro) + 23 Ser-tRNA(Ser) + 20 Thr-tRNA(Thr) + 19 Asp-tRNA(Asp) + 11 s_0428 + 22 s_0748 => 1546 H+ + 773 ADP + 1546 phosphate + 773 GDP + 26 tRNA(Val), cytoplasmic + 27 tRNA(Ile), cytoplasmic + 44 tRNA(Leu), cytoplasmic + 10 tRNA(Met), cytoplasmic + 9 tRNA(Cys), cytoplasmic + 7 tRNA(His), cytoplasmic + 14 tRNA(Tyr), cytoplasmic + 18 tRNA(Ala), cytoplasmic + 33 tRNA(Asn), cytoplasmic + 20 tRNA(Gln), cytoplasmic + 27 tRNA(Gly), cytoplasmic + 27 tRNA(Lys), cytoplasmic + 16 tRNA(Phe), cytoplasmic + 13 tRNA(Pro), cytoplasmic + 23 tRNA(Ser), cytoplasmic + 20 tRNA(Thr), cytoplasmic + 19 tRNA(Asp), cytoplasmic + KLMA 30545 peptide + 11 s_1583 + 22 s_1591  (cytoplasm)

15167. r_KLMA_30556_peptide_translation
   1137 ATP + 2274 H2O + 1137 GTP + 34 Val-tRNA(Val) + 38 Ile-tRNA(Ile) + 56 Leu-tRNA(Leu) + 10 Trp-tRNA(Trp) + 14 Met-tRNA(Met) + 8 Cys-tRNA(Cys) + 18 His-tRNA(His) + 20 Tyr-tRNA(Tyr) + 27 Ala-tRNA(Ala) + 37 Asn-tRNA(Asn) + 21 Gln-tRNA(Gln) + 35 Gly-tRNA(Gly) + 44 Lys-tRNA(Lys) + 29 Phe-tRNA(Phe) + 27 Pro-tRNA(Pro) + 33 Ser-tRNA(Ser) + 25 Thr-tRNA(Thr) + 33 Asp-tRNA(Asp) + 21 s_0428 + 38 s_0748 => 2274 H+ + 1137 ADP + 2274 phosphate + 1137 GDP + 34 tRNA(Val), cytoplasmic + 38 tRNA(Ile), cytoplasmic + 56 tRNA(Leu), cytoplasmic + 10 tRNA(Trp), cytoplasmic + 14 tRNA(Met), cytoplasmic + 8 tRNA(Cys), cytoplasmic + 18 tRNA(His), cytoplasmic + 20 tRNA(Tyr), cytoplasmic + 27 tRNA(Ala), cytoplasmic + 37 tRNA(Asn), cytoplasmic + 21 tRNA(Gln), cytoplasmic + 35 tRNA(Gly), cytoplasmic + 44 tRNA(Lys), cytoplasmic + 29 tRNA(Phe), cytoplasmic + 27 tRNA(Pro), cytoplasmic + 33 tRNA(Ser), cytoplasmic + 25 tRNA(Thr), cytoplasmic + 33 tRNA(Asp), cytoplasmic + KLMA 30556 peptide + 21 s_1583 + 38 s_1591  (cytoplasm)

15168. r_KLMA_30557_peptide_translation
   729 ATP + 1458 H2O + 729 GTP + 23 Val-tRNA(Val) + 25 Ile-tRNA(Ile) + 29 Leu-tRNA(Leu) + 6 Trp-tRNA(Trp) + 10 Met-tRNA(Met) + 13 Cys-tRNA(Cys) + 9 His-tRNA(His) + 17 Tyr-tRNA(Tyr) + 10 Ala-tRNA(Ala) + 18 Asn-tRNA(Asn) + 14 Gln-tRNA(Gln) + 12 Gly-tRNA(Gly) + 29 Lys-tRNA(Lys) + 24 Phe-tRNA(Phe) + 12 Pro-tRNA(Pro) + 26 Ser-tRNA(Ser) + 22 Thr-tRNA(Thr) + 27 Asp-tRNA(Asp) + 10 s_0428 + 28 s_0748 => 1458 H+ + 729 ADP + 1458 phosphate + 729 GDP + 23 tRNA(Val), cytoplasmic + 25 tRNA(Ile), cytoplasmic + 29 tRNA(Leu), cytoplasmic + 6 tRNA(Trp), cytoplasmic + 10 tRNA(Met), cytoplasmic + 13 tRNA(Cys), cytoplasmic + 9 tRNA(His), cytoplasmic + 17 tRNA(Tyr), cytoplasmic + 10 tRNA(Ala), cytoplasmic + 18 tRNA(Asn), cytoplasmic + 14 tRNA(Gln), cytoplasmic + 12 tRNA(Gly), cytoplasmic + 29 tRNA(Lys), cytoplasmic + 24 tRNA(Phe), cytoplasmic + 12 tRNA(Pro), cytoplasmic + 26 tRNA(Ser), cytoplasmic + 22 tRNA(Thr), cytoplasmic + 27 tRNA(Asp), cytoplasmic + KLMA 30557 peptide + 10 s_1583 + 28 s_1591  (cytoplasm)

15169. r_KLMA_30562_peptide_translation
   595 ATP + 1190 H2O + 595 GTP + 26 Val-tRNA(Val) + 13 Ile-tRNA(Ile) + 34 Leu-tRNA(Leu) + 8 Trp-tRNA(Trp) + 5 Met-tRNA(Met) + Cys-tRNA(Cys) + 12 His-tRNA(His) + 9 Tyr-tRNA(Tyr) + 7 Ala-tRNA(Ala) + 11 Asn-tRNA(Asn) + 10 Gln-tRNA(Gln) + 17 Gly-tRNA(Gly) + 27 Lys-tRNA(Lys) + 12 Phe-tRNA(Phe) + 19 Pro-tRNA(Pro) + 18 Ser-tRNA(Ser) + 18 Thr-tRNA(Thr) + 16 Asp-tRNA(Asp) + 5 s_0428 + 29 s_0748 => 1190 H+ + 595 ADP + 1190 phosphate + 595 GDP + 26 tRNA(Val), cytoplasmic + 13 tRNA(Ile), cytoplasmic + 34 tRNA(Leu), cytoplasmic + 8 tRNA(Trp), cytoplasmic + 5 tRNA(Met), cytoplasmic + tRNA(Cys), cytoplasmic + 12 tRNA(His), cytoplasmic + 9 tRNA(Tyr), cytoplasmic + 7 tRNA(Ala), cytoplasmic + 11 tRNA(Asn), cytoplasmic + 10 tRNA(Gln), cytoplasmic + 17 tRNA(Gly), cytoplasmic + 27 tRNA(Lys), cytoplasmic + 12 tRNA(Phe), cytoplasmic + 19 tRNA(Pro), cytoplasmic + 18 tRNA(Ser), cytoplasmic + 18 tRNA(Thr), cytoplasmic + 16 tRNA(Asp), cytoplasmic + KLMA 30562 peptide + 5 s_1583 + 29 s_1591  (cytoplasm)